One subsystem of AM_model (Metcalf-Lab/GBScolonization2022), a genome-scale metabolic model of an organism or community that the file does not name: 15 reactions and 4 genes.
The model file names no subsystems; reactions are grouped by the subsystem or pathway that their identifiers have in BiGG, VMH, KEGG or MetaCyc, so a group may be only a fragment of its pathway.

reaction | equation | compartment | EC | gene rule | PMID
Fatty acid biosynthesis (n-C10:0) | Acetoacetyl-ACP + 11 H+ + 3 Malonyl-[acyl-carrier protein] + 8 NADPH -> 3 Acyl carrier protein + 3 CO2 + Decanoyl-ACP (n-C10:0ACP) + 4 H2O + 8 NADP+ | cytosol | - | WP_012420037.1 | -
Fatty acid biosynthesis (n-C12:0) | Decanoyl-ACP (n-C10:0ACP) + 3 H+ + Malonyl-[acyl-carrier protein] + 2 NADPH -> Acyl carrier protein + CO2 + Dodecanoyl-ACP (n-C12:0ACP) + H2O + 2 NADP+ | cytosol | - | WP_012420037.1 | -
Fatty acid biosynthesis (n-C14:0) | Dodecanoyl-ACP (n-C12:0ACP) + 3 H+ + Malonyl-[acyl-carrier protein] + 2 NADPH -> Acyl carrier protein + CO2 + H2O + Myristoyl-ACP (n-C14:0ACP) + 2 NADP+ | cytosol | - | WP_012420037.1 | -
Fatty acid biosynthesis (n-C16:0) | 3 H+ + Malonyl-[acyl-carrier protein] + Myristoyl-ACP (n-C14:0ACP) + 2 NADPH -> Acyl carrier protein + CO2 + H2O + 2 NADP+ + Palmitoyl-ACP (n-C16:0ACP) | cytosol | - | WP_012420037.1 | -
Fatty acid biosynthesis (n-C18:0) | 3 H+ + Malonyl-[acyl-carrier protein] + 2 NADPH + Palmitoyl-ACP (n-C16:0ACP) -> Acyl carrier protein + CO2 + H2O + 2 NADP+ + Octadecanoyl-ACP (n-C18:0ACP) | cytosol | - | WP_012420037.1 | -
Fatty acid biosynthesis (n-C20:0) | 3 H+ + Malonyl-[acyl-carrier protein] + 2 NADPH + Octadecanoyl-ACP (n-C18:0ACP) -> Acyl carrier protein + CO2 + H2O + 2 NADP+ + Eicosanoyl-ACP (n-C20:0) | cytosol | - | WP_012420037.1 | -
Fatty acid biosynthesis (n-C18:1) | 2 H+ + Malonyl-[acyl-carrier protein] + NADPH + Palmitoyl-ACP (n-C16:0ACP) -> Acyl carrier protein + CO2 + H2O + NADP+ + Cis-octadec-11-enoyl-[acyl-carrier protein] (n-C18:1) | cytosol | - | WP_012420037.1 | -
KAS HP2 | 2 H+ + Malonyl-[acyl-carrier protein] + NADPH + Palmitoyl-ACP (n-C16:0ACP) -> (R)-3-Hydroxyoctadecanoyl-[acyl-carrier protein] + Acyl carrier protein + CO2 + NADP+ | cytosol | - | WP_012420037.1 or WP_012420677.1 | -
Fatty acid biosynthesis (n-C16:1) | 2 H+ + Malonyl-[acyl-carrier protein] + Myristoyl-ACP (n-C14:0ACP) + NADPH -> Acyl carrier protein + CO2 + H2O + Cis-hexadec-9-enoyl-[acyl-carrier protein] (n-C16:1) + NADP+ | cytosol | - | WP_012420037.1 | -
KAS HP | 2 H+ + Malonyl-[acyl-carrier protein] + Myristoyl-ACP (n-C14:0ACP) + NADPH -> R-3-hydroxypalmitoyl-[acyl-carrier protein] + Acyl carrier protein + CO2 + NADP+ | cytosol | - | WP_012420037.1 | -
Fatty acid biosynthesis (n-C14:1) | Dodecanoyl-ACP (n-C12:0ACP) + 2 H+ + Malonyl-[acyl-carrier protein] + NADPH -> Acyl carrier protein + CO2 + H2O + NADP+ + Cis-tetradec-7-enoyl-[acyl-carrier protein] (n-C14:1) | cytosol | - | WP_012420037.1 | -
C180SN | Acetoacetyl-ACP + 23 H+ + 7 Malonyl-[acyl-carrier protein] + 16 NADPH -> 7 Acyl carrier protein + 7 CO2 + 8 H2O + 16 NADP+ + Octadecanoyl-ACP (n-C18:0ACP) | cytosol | - | WP_012420677.1 | -
B-ketoacyl synthetase (octadecanoate) | Acetyl-CoA + 23 H+ + 8 Malonyl-CoA + 16 NADPH -> 8 CO2 + 9 CoA + 7 H2O + 16 NADP+ + Octadecanoate (n-C18:0) | cytosol | 2.3.1.41 | WP_012420366.1 or (WP_012420037.1 and WP_012420366.1 and WP_012420543.1) or (WP_012420037.1 and WP_012420366.1 and WP_012420543.1 and WP_012420677.1) | -
B-ketoacyl synthetase (n-C18:1) | Acetyl-CoA + 22 H+ + 8 Malonyl-CoA + 15 NADPH -> 8 CO2 + 9 CoA + 7 H2O + 15 NADP+ + Octadecenoate (n-C18:1) | cytosol | - | WP_012420366.1 or (WP_012420037.1 and WP_012420366.1 and WP_012420543.1) or (WP_012420037.1 and WP_012420366.1 and WP_012420543.1 and WP_012420677.1) | -
B-ketoacyl synthetase (n-C16:1) | Acetyl-CoA + 19 H+ + 7 Malonyl-CoA + 13 NADPH -> 7 CO2 + 8 CoA + 6 H2O + Hexadecenoate (n-C16:1) + 13 NADP+ | cytosol | - | WP_012420366.1 or (WP_012420037.1 and WP_012420366.1 and WP_012420543.1) or (WP_012420037.1 and WP_012420366.1 and WP_012420543.1 and WP_012420677.1) | -

Genes: WP_012420037.1, WP_012420677.1, WP_012420366.1, WP_012420543.1

Subsystem: Fatty acid synthesis